The Consensus Genome-Scale Metabolic Model of Yeast (hongzhonglu/digital_cell_course): Cysteine and methionine metabolism
Organism: Saccharomyces cerevisiae S288C
19 reactions and 22 genes.

reaction | equation | compartment | EC | gene rule | PMID
5'-methylthioadenosine phosphorylase | 5'-S-methyl-5'-thioadenosine + phosphate → adenine + S-methyl-5-thio-alpha-D-ribose 1-phosphate | cytoplasm | 2.4.2.28 | MEU1 | 14506228
5-methylthioribose-1-phosphate isomerase | S-methyl-5-thio-alpha-D-ribose 1-phosphate ⇌ S-methyl-5-thio-D-ribulose 1-phosphate | cytoplasm | - | MRI1 | 14506228
5-methylthio-5-deoxy-D-ribulose 1-phosphate dehydratase | S-methyl-5-thio-D-ribulose 1-phosphate → 5-(methylsulfanyl)-2,3-dioxopentyl phosphate + H2O | cytoplasm | - | MDE1 | 14506228
2,3-diketo-5-methylthio-1-phosphopentane degradation reaction | 5-(methylsulfanyl)-2,3-dioxopentyl phosphate + 3 H2O → 4-methylthio-2-oxobutanoate + formate + 6 H+ + phosphate | cytoplasm | 1.13.11.54, 3.1.3.77 | UTR4 and ADI1 | 14506228
2-keto-4-methylthiobutyrate transamination | 4-methylthio-2-oxobutanoate + L-glutamate → 2-oxoglutarate + L-methionine | cytoplasm | - | BAT1 or BAT2 or ARO8 or ARO9 | 14506228
2-aminobutanoate:2-oxoglutarate aminotransferase | 2-oxobutanoate + L-glutamate ⇌ 2-oxoglutarate + 2-aminobutanoate | cytoplasm | 2.6.1.42 | - | -
methionine adenosyltransferase | ATP + H2O + L-methionine → diphosphate + phosphate + S-adenosyl-L-methionine | cytoplasm | 2.5.1.6 | SAM2 or SAM1 | 194884
diphthine synthase | 2-(3-amino-3-carboxypropyl)-L-histidine + S-adenosyl-L-methionine → 2-[3-carboxy-3-(methylammonio)propyl]-L-histidine + H+ + S-adenosyl-L-homocysteine | cytoplasm | 2.1.1.314 | DPH5 | 1508200
adenosylhomocysteinase | H2O + S-adenosyl-L-homocysteine → adenosine + L-homocysteine | cytoplasm | 3.3.1.1 | SAH1 | 15556636
methionine synthase | 5-methyltetrahydrofolate + L-homocysteine → L-methionine + THF | cytoplasm | 2.1.1.14 | MET6 | 16083849
N-Acyl-Aliphatic-L-Amino Acid Amidohydrolase | H2O + N(alpha)-acetyl-L-methionine ⇌ acetate + L-methionine | cytoplasm | 3.5.1.14 | - | -
Iron sulfur cluster assembly protein 2, mitochondrial (Iron sulfur cluster scaffold protein 2) | S-sulfanyl-[L-cysteine desulfurase] + [disordered-form [Fe-S] cluster scaffold protein] → S-sulfanyl-[cysteine desulfurase]-[disordered-form scaffold protein] complex | mitochondrion | - | ISU2 or ISU1 | -
3-Sulfino-L-alanine 4-carboxy-lyase | H2O + 3-sulfino-L-alanine → H+ + L-alanine + sulphite | cytoplasm | 3.13.1.- | - | -
Amino-Acid N-Acetyltransferase | CoA + H+ + N-acetyl-L-cysteine ⇌ acetyl-CoA + L-cysteine | cytoplasm | - | - | -
homoserine O-trans-acetylase | acetyl-CoA + L-homoserine → CoA + O-acetyl-L-homoserine | cytoplasm | 2.3.1.31 | MET2 | 16232856
cystathionine gamma-synthase | L-cysteine + O-acetyl-L-homoserine → acetate + H+ + L-cystathionine | cytoplasm | 2.5.1.48 | STR2 | 10821189
O-succinylhomoserine lyase (L-cysteine) | L-cysteine + O-succinyl-L-homoserine ⇌ H+ + L-cystathionine + succinate | cytoplasm | 4.4.1.1 | HSU1 or YML082W or CYS3 | 8511969
O-acetylhomoserine (thiol)-lyase | hydrogen sulfide + O-acetyl-L-homoserine → acetate + L-homocysteine | cytoplasm | 2.5.1.47, 2.5.1.49 | MET17 | 15042590
L-cysteate bisulfite-lyase (deaminating) | H2O + L-cysteate → ammonium + H+ + pyruvate + sulphite | cytoplasm | 4.4.1.25 | - | -